One subsystem of Pseudomonas_aeruginosa_BLD16_1_SEED_model (liaochen1988/Source_code_for_Pseudomonas_Metabolomics_Paper), a genome-scale metabolic model of Pseudomonas aeruginosa: 3 reactions and 8 genes.
The model file names no subsystems; reactions are grouped by the subsystem or pathway that their identifiers have in BiGG, VMH, KEGG or MetaCyc, so a group may be only a fragment of its pathway.

1. R Butane 2 3 diol NAD oxidoreductase, EC 1.1.1.4
   NAD + BDOH ⇌ NADH + H+ + ACTN  (cytosol_0)
   Genes: fig|287.6642.peg.875

2. Acetoin racemase, EC 5.1.2.4
   ACTN ⇌ (S)-Acetoin  (cytosol_0)
   Genes: fig|287.6642.peg.680

3. Acetoacetate:CoA ligase (AMP-forming), EC 6.2.1.16
   ATP + CoA + Acetoacetate → PPi + AMP + H+ + Acetoacetyl-CoA  (cytosol_0)
   Genes: fig|287.6642.peg.3617 or (fig|287.6642.peg.2972 and (fig|287.6642.peg.1796 or fig|287.6642.peg.1186 or fig|287.6642.peg.1797 or fig|287.6642.peg.4117))

Genes: fig|287.6642.peg.875, fig|287.6642.peg.680, fig|287.6642.peg.3617, fig|287.6642.peg.2972, fig|287.6642.peg.1796, fig|287.6642.peg.1186, fig|287.6642.peg.1797, fig|287.6642.peg.4117

Subsystem: Butanoate metabolism